One subsystem of SRR22360819_bin.20 (ParkinsonLab/Chicken_microbiome), a genome-scale metabolic model of an organism or community that the file does not name: 4 reactions and 4 genes.

- ATP + L-Arginine + tRNA(Arg) <-> PPi + H+ + AMP + L-Arginyl-tRNA in the cytosol. L-Arginine:tRNA(Arg) ligase (AMP-forming) (EC 6.1.1.19), encoded by k141_3967_1_1419.
- ATP + L-Cysteine + tRNA(Cys) <-> PPi + H+ + AMP + L-Cysteinyl-tRNA(Cys) in the cytosol. L-Cysteine:tRNA(Cys) ligase (AMP-forming) (EC 6.1.1.16), encoded by k141_4826_2848_1445.
- ATP + L-Proline + tRNA(Pro) <-> PPi + 2 H+ + AMP + L-Prolyl-tRNA(Pro) in the cytosol. L-Proline:tRNA(Pro) ligase (AMP-forming) (EC 6.1.1.15), encoded by k141_70722_1634_195.
- ATP + L-Glutamate + tRNA-Glu -> PPi + H+ + AMP + L-Glutamyl-tRNA-Glu in the cytosol. L-Glutamate:tRNA(Glu) ligase (AMP-forming) (EC 6.1.1.17), encoded by k141_23910_2_1429.

Genes: k141_3967_1_1419, k141_4826_2848_1445, k141_70722_1634_195, k141_23910_2_1429

Subsystem: tRNA charging